O-Antigen nucleotide sugar biosynthesis - Chlamydia psittaci CP3
KEGG pathway cpsc00541
Organism: Chlamydia psittaci CP3 (Prokaryotes > Bacteria > Chlamydiota > Chlamydia)
Projected from a reference pathway through KEGG orthologs, so not all of it need apply to this organism.
Class: Metabolism > Glycan biosynthesis and metabolism

[CMP-KDO biosynthesis, ribulose-5P => CMP-KDO (module M00063, partly present)]
(1) D-Ribulose 5-phosphate <=> D-Arabinose 5-phosphate. D-Arabinose 5-phosphate <=> D-Ribulose 5-phosphate (R01530, EC 5.3.1.13). Catalysed by arabinose-5-phosphate isomerase: B711_0253.
(2) D-Arabinose 5-phosphate => 3-Deoxy-D-manno-octulosonate 8-phosphate. 3-Deoxy-D-manno-octulosonate 8-phosphate + Orthophosphate <=> Phosphoenolpyruvate + D-Arabinose 5-phosphate + H2O (R03254, EC 2.5.1.55). Catalysed by 2-dehydro-3-deoxyphosphooctonate aldolase (KDO 8-P synthase): kdsA (B711_0026).
(3) 3-Deoxy-D-manno-octulosonate 8-phosphate => 3-Deoxy-D-manno-octulosonate. Reaction R03350. No gene is listed for this step.
(4) 3-Deoxy-D-manno-octulosonate => CMP-3-deoxy-D-manno-octulosonate. CTP + 3-Deoxy-D-manno-octulosonate <=> Diphosphate + CMP-3-deoxy-D-manno-octulosonate (R03351, EC 2.7.7.38). Catalysed by 3-deoxy-manno-octulosonate cytidylyltransferase (CMP-KDO synthetase): kdsB (B711_0688).

[Further reactions]
  N-Acetyl-alpha-D-glucosamine 1-phosphate => UDP-N-acetyl-alpha-D-glucosamine. UTP + N-Acetyl-alpha-D-glucosamine 1-phosphate <=> Diphosphate + UDP-N-acetyl-alpha-D-glucosamine (R00416, EC 2.7.7.23). Catalysed by UDP-N-acetylglucosamine/UDP-N-acetylgalactosamine diphosphorylase: B711_1039.
